tarmodel3 (hongzhonglu/AlphaGEM): Transport [erm, gm]
Organism: an organism or community that the file does not name
41 reactions and 4 genes.

reaction | equation | compartment | EC | gene rule | PMID
diglyceride (1-16:0, 2-16:1) transport, ER membrane-Golgi membrane | diglyceride (1-16:0, 2-16:1) [erm] <-> diglyceride (1-16:0, 2-16:1) [gm] | several | - | - | -
diglyceride (1-16:1, 2-16:1) transport, ER membrane-Golgi membrane | diglyceride (1-16:1, 2-16:1) [erm] <-> diglyceride (1-16:1, 2-16:1) [gm] | several | - | - | -
diglyceride (1-18:0, 2-16:1) transport, ER membrane-Golgi membrane | diglyceride (1-18:0, 2-16:1) [erm] <-> diglyceride (1-18:0, 2-16:1) [gm] | several | - | - | -
diglyceride (1-18:1, 2-16:1) transport, ER membrane-Golgi membrane | diglyceride (1-18:1, 2-16:1) [erm] <-> diglyceride (1-18:1, 2-16:1) [gm] | several | - | - | -
diglyceride (1-16:0, 2-18:1) transport, ER membrane-Golgi membrane | diglyceride (1-16:0, 2-18:1) [erm] <-> diglyceride (1-16:0, 2-18:1) [gm] | several | - | - | -
diglyceride (1-16:1, 2-18:1) transport, ER membrane-Golgi membrane | diglyceride (1-16:1, 2-18:1) [erm] <-> diglyceride (1-16:1, 2-18:1) [gm] | several | - | - | -
diglyceride (1-18:0, 2-18:1) transport, ER membrane-Golgi membrane | diglyceride (1-18:0, 2-18:1) [erm] <-> diglyceride (1-18:0, 2-18:1) [gm] | several | - | - | -
diglyceride (1-18:1, 2-18:1) transport, ER membrane-Golgi membrane | diglyceride (1-18:1, 2-18:1) [erm] <-> diglyceride (1-18:1, 2-18:1) [gm] | several | - | - | -
phosphatidate (1-16:0, 2-16:1) transport, ER membrane-Golgi membrane | phosphatidate (1-16:0, 2-16:1) [erm] <-> phosphatidate (1-16:0, 2-16:1) [gm] | several | - | - | -
phosphatidate (1-16:1, 2-16:1) transport, ER membrane-Golgi membrane | phosphatidate (1-16:1, 2-16:1) [erm] <-> phosphatidate (1-16:1, 2-16:1) [gm] | several | - | - | -
phosphatidate (1-18:0, 2-16:1) transport, ER membrane-Golgi membrane | phosphatidate (1-18:0, 2-16:1) [erm] <-> phosphatidate (1-18:0, 2-16:1) [gm] | several | - | - | -
phosphatidate (1-18:1, 2-16:1) transport, ER membrane-Golgi membrane | phosphatidate (1-18:1, 2-16:1) [erm] <-> phosphatidate (1-18:1, 2-16:1) [gm] | several | - | - | -
phosphatidate (1-16:0, 2-18:1) transport, ER membrane-Golgi membrane | phosphatidate (1-16:0, 2-18:1) [erm] <-> phosphatidate (1-16:0, 2-18:1) [gm] | several | - | - | -
phosphatidate (1-16:1, 2-18:1) transport, ER membrane-Golgi membrane | phosphatidate (1-16:1, 2-18:1) [erm] <-> phosphatidate (1-16:1, 2-18:1) [gm] | several | - | - | -
phosphatidate (1-18:0, 2-18:1) transport, ER membrane-Golgi membrane | phosphatidate (1-18:0, 2-18:1) [erm] <-> phosphatidate (1-18:0, 2-18:1) [gm] | several | - | - | -
phosphatidate (1-18:1, 2-18:1) transport, ER membrane-Golgi membrane | phosphatidate (1-18:1, 2-18:1) [erm] <-> phosphatidate (1-18:1, 2-18:1) [gm] | several | - | - | -
1-phosphatidyl-1D-myo-inositol (1-16:0, 2-16:1) transport, ER membrane-Golgi membrane | 1-phosphatidyl-1D-myo-inositol (1-16:0, 2-16:1) [erm] <-> 1-phosphatidyl-1D-myo-inositol (1-16:0, 2-16:1) [gm] | several | - | - | -
1-phosphatidyl-1D-myo-inositol (1-16:1, 2-16:1) transport, ER membrane-Golgi membrane | 1-phosphatidyl-1D-myo-inositol (1-16:1, 2-16:1) [erm] <-> 1-phosphatidyl-1D-myo-inositol (1-16:1, 2-16:1) [gm] | several | - | - | -
1-phosphatidyl-1D-myo-inositol (1-18:0, 2-16:1) transport, ER membrane-Golgi membrane | 1-phosphatidyl-1D-myo-inositol (1-18:0, 2-16:1) [erm] <-> 1-phosphatidyl-1D-myo-inositol (1-18:0, 2-16:1) [gm] | several | - | - | -
1-phosphatidyl-1D-myo-inositol (1-18:1, 2-16:1) transport, ER membrane-Golgi membrane | 1-phosphatidyl-1D-myo-inositol (1-18:1, 2-16:1) [erm] <-> 1-phosphatidyl-1D-myo-inositol (1-18:1, 2-16:1) [gm] | several | - | - | -
1-phosphatidyl-1D-myo-inositol (1-16:0, 2-18:1) transport, ER membrane-Golgi membrane | 1-phosphatidyl-1D-myo-inositol (1-16:0, 2-18:1) [erm] <-> 1-phosphatidyl-1D-myo-inositol (1-16:0, 2-18:1) [gm] | several | - | - | -
1-phosphatidyl-1D-myo-inositol (1-16:1, 2-18:1) transport, ER membrane-Golgi membrane | 1-phosphatidyl-1D-myo-inositol (1-16:1, 2-18:1) [erm] <-> 1-phosphatidyl-1D-myo-inositol (1-16:1, 2-18:1) [gm] | several | - | - | -
1-phosphatidyl-1D-myo-inositol (1-18:0, 2-18:1) transport, ER membrane-Golgi membrane | 1-phosphatidyl-1D-myo-inositol (1-18:0, 2-18:1) [erm] <-> 1-phosphatidyl-1D-myo-inositol (1-18:0, 2-18:1) [gm] | several | - | - | -
1-phosphatidyl-1D-myo-inositol (1-18:1, 2-18:1) transport, ER membrane-Golgi membrane | 1-phosphatidyl-1D-myo-inositol (1-18:1, 2-18:1) [erm] <-> 1-phosphatidyl-1D-myo-inositol (1-18:1, 2-18:1) [gm] | several | - | - | -
phosphatidyl-L-serine (1-16:0, 2-16:1) transport, ER membrane-Golgi membrane | phosphatidyl-L-serine (1-16:0, 2-16:1) [erm] <-> phosphatidyl-L-serine (1-16:0, 2-16:1) [gm] | several | - | A0A1D8PLQ7 or Q5ABA1 or A0A1D8PDD2 | -
phosphatidyl-L-serine (1-16:1, 2-16:1) transport, ER membrane-Golgi membrane | phosphatidyl-L-serine (1-16:1, 2-16:1) [erm] <-> phosphatidyl-L-serine (1-16:1, 2-16:1) [gm] | several | - | A0A1D8PLQ7 or Q5ABA1 or A0A1D8PDD2 | -
phosphatidyl-L-serine (1-18:0, 2-16:1) transport, ER membrane-Golgi membrane | phosphatidyl-L-serine (1-18:0, 2-16:1) [erm] <-> phosphatidyl-L-serine (1-18:0, 2-16:1) [gm] | several | - | A0A1D8PLQ7 or Q5ABA1 or A0A1D8PDD2 | -
phosphatidyl-L-serine (1-18:1, 2-16:1) transport, ER membrane-Golgi membrane | phosphatidyl-L-serine (1-18:1, 2-16:1) [erm] <-> phosphatidyl-L-serine (1-18:1, 2-16:1) [gm] | several | - | A0A1D8PLQ7 or Q5ABA1 or A0A1D8PDD2 | -
phosphatidyl-L-serine (1-16:0, 2-18:1) transport, ER membrane-Golgi membrane | phosphatidyl-L-serine (1-16:0, 2-18:1) [erm] <-> phosphatidyl-L-serine (1-16:0, 2-18:1) [gm] | several | - | A0A1D8PLQ7 or Q5ABA1 or A0A1D8PDD2 | -
phosphatidyl-L-serine (1-16:1, 2-18:1) transport, ER membrane-Golgi membrane | phosphatidyl-L-serine (1-16:1, 2-18:1) [erm] <-> phosphatidyl-L-serine (1-16:1, 2-18:1) [gm] | several | - | A0A1D8PLQ7 or Q5ABA1 or A0A1D8PDD2 | -
phosphatidyl-L-serine (1-18:0, 2-18:1) transport, ER membrane-Golgi membrane | phosphatidyl-L-serine (1-18:0, 2-18:1) [erm] <-> phosphatidyl-L-serine (1-18:0, 2-18:1) [gm] | several | - | A0A1D8PLQ7 or Q5ABA1 or A0A1D8PDD2 | -
phosphatidyl-L-serine (1-18:1, 2-18:1) transport, ER membrane-Golgi membrane | phosphatidyl-L-serine (1-18:1, 2-18:1) [erm] <-> phosphatidyl-L-serine (1-18:1, 2-18:1) [gm] | several | - | A0A1D8PLQ7 or Q5ABA1 or A0A1D8PDD2 | -
phosphatidylethanolamine (1-16:0, 2-16:1) transport, Golgi membrane-ER membrane | phosphatidylethanolamine (1-16:0, 2-16:1) [gm] <-> phosphatidylethanolamine (1-16:0, 2-16:1) [erm] | several | - | Q5ADR3 | -
phosphatidylethanolamine (1-16:1, 2-16:1) transport, Golgi membrane-ER membrane | phosphatidylethanolamine (1-16:1, 2-16:1) [gm] <-> phosphatidylethanolamine (1-16:1, 2-16:1) [erm] | several | - | Q5ADR3 | -
phosphatidylethanolamine (1-18:0, 2-16:1) transport, Golgi membrane-ER membrane | phosphatidylethanolamine (1-18:0, 2-16:1) [gm] <-> phosphatidylethanolamine (1-18:0, 2-16:1) [erm] | several | - | Q5ADR3 | -
phosphatidylethanolamine (1-18:1, 2-16:1) transport, Golgi membrane-ER membrane | phosphatidylethanolamine (1-18:1, 2-16:1) [gm] <-> phosphatidylethanolamine (1-18:1, 2-16:1) [erm] | several | - | Q5ADR3 | -
phosphatidylethanolamine (1-16:0, 2-18:1) transport, Golgi membrane-ER membrane | phosphatidylethanolamine (1-16:0, 2-18:1) [gm] <-> phosphatidylethanolamine (1-16:0, 2-18:1) [erm] | several | - | Q5ADR3 | -
phosphatidylethanolamine (1-16:1, 2-18:1) transport, Golgi membrane-ER membrane | phosphatidylethanolamine (1-16:1, 2-18:1) [gm] <-> phosphatidylethanolamine (1-16:1, 2-18:1) [erm] | several | - | Q5ADR3 | -
phosphatidylethanolamine (1-18:0, 2-18:1) transport, Golgi membrane-ER membrane | phosphatidylethanolamine (1-18:0, 2-18:1) [gm] <-> phosphatidylethanolamine (1-18:0, 2-18:1) [erm] | several | - | Q5ADR3 | -
phosphatidylethanolamine (1-18:1, 2-18:1) transport, Golgi membrane-ER membrane | phosphatidylethanolamine (1-18:1, 2-18:1) [gm] <-> phosphatidylethanolamine (1-18:1, 2-18:1) [erm] | several | - | Q5ADR3 | -
Probable phospholipid-transporting ATPase DNF3 (EC 3.6.3.1) (Aminophospholipid translocase) (APT) (Phospholipid translocase) (PLT) | H2O [erm] + ATP [erm] + phospholipid [erm] -> H+ [erm] + phosphate [erm] + phospholipid [gm] + ADP [erm] | several | 3.6.3.1 | A0A1D8PLQ7 | -